Model Exported from COBRA Toolbox (hongzhonglu/yeast_GEM_multi_omics_analysis): Alanine, aspartate and glutamate metabolism
Organism: Saccharomyces cerevisiae S288C
13 reactions and 15 genes.

1. aspartate transaminase
   2-oxoglutarate + L-aspartate ⇌ L-glutamate + oxaloacetate  (cytoplasm)
   Genes: AAT2 [YLR027C]

2. L-alanine transaminase
   2-oxoglutarate + L-alanine ⇌ L-glutamate + pyruvate  (cytoplasm)
   Genes: ALT1 [YLR089C]

3. threo-3-hydroxy-L-aspartate ammonia-lyase
   Threo-3-hydroxy-L-aspartate ⇌ ammonium + oxaloacetate  (cytoplasm)
   Genes: SRY1 [YKL218C]
   Note: added after new annotation (PR #142)

4. aspartate transaminase
   2-oxoglutarate + L-aspartate ⇌ L-glutamate + oxaloacetate  (cytoplasm)
   Genes: AAT2 [YLR027C]

5. glutamate decarboxylase
   H+ + L-glutamate → CO2 + gamma-aminobutyrate  (cytoplasm)
   Genes: GAD1 [YMR250W]

6. 4-aminobutyrate transaminase
   2-oxoglutarate + gamma-aminobutyrate → L-glutamate + succinic semialdehyde  (cytoplasm)
   Genes: UGA1 [YGR019W]

7. glutamine synthetase
   ammonium + ATP + L-glutamate → ADP + H+ + L-glutamine + phosphate  (cytoplasm)
   Genes: GLN1 [YPR035W]

8. asparagine synthase (glutamine-hydrolysing)
   ATP + H2O + L-aspartate + L-glutamine → AMP + diphosphate + H+ + L-asparagine + L-glutamate  (cytoplasm)
   Genes: ASN2 [YGR124W] or ASN1 [YPR145W]

9. L-asparaginase
   H2O + L-asparagine → ammonium + L-aspartate  (cytoplasm)
   Genes: ASP1 [YDR321W]

10. glutamine-fructose-6-phosphate transaminase
   D-fructose 6-phosphate + L-glutamine → alpha-D-glucosamine 6-phosphate + L-glutamate  (cytoplasm)
   Genes: YMR084W or GFA1 [YKL104C]
   Note: alternative MetaNetX ID MNXR124393 (PR #220)

11. succinate-semialdehyde dehydrogenase (NADP)
   H2O + NADP(+) + succinic semialdehyde → 2 H+ + NADPH + succinate  (cytoplasm)
   Genes: UGA2 [YBR006W]

12. Monoamide of a dicarboxylic acid amidohydrolase
   H2O + 2-Oxoglutaramate ⇌ 2-oxoglutarate + ammonium  (cytoplasm)
   Genes: NIT3 [YLR351C]
   Note: added after new annotation (PR #142)

13. glutamate dehydrogenase (NADP)
   2-oxoglutarate + ammonium + H+ + NADPH → H2O + L-glutamate + NADP(+)  (cytoplasm)
   Genes: GDH3 [YAL062W] or GDH1 [YOR375C]